One subsystem of EMBL GEMs Staphylococcus xylosus HKUOPL8, a genome-scale metabolic model of Staphylococcus xylosus HKUOPL8: 22 reactions and 23 genes.
The model file names no subsystems; reactions are grouped by the subsystem or pathway that their identifiers have in BiGG, VMH, KEGG or MetaCyc, so a group may be only a fragment of its pathway.

1. Phosphoribosylaminoimidazole carboxylase (mutase rxn), EC 5.4.99.18
   5-amino-1-(5-phospho-D-ribosyl)imidazole-4-carboxylate <-> 5-phosphoribosyl-5-carboxyaminoimidazole  (cytosol)
   Genes: WP_029378059.1 or WP_080661283.1

2. Aspartate carbamoyltransferase, EC 2.1.3.2
   L-Aspartate + Carbamoyl phosphate -> N-Carbamoyl-L-aspartate + H+ + Phosphate  (cytosol)
   Genes: DYA11_RS08395

3. Dihydroorotase, EC 3.5.2.3
   (S)-Dihydroorotate + H2O <-> N-Carbamoyl-L-aspartate + H+  (cytosol)
   Genes: WP_038678328.1

4. Dihydroorotic acid (menaquinone-8)
   (S)-Dihydroorotate + Menaquinone 8 -> Menaquinol 8 + Orotate  (cytosol)
   Genes: DYA11_RS01765

5. Orotate phosphoribosyltransferase, EC 2.4.2.10
   Orotidine 5'-phosphate + Diphosphate <-> Orotate + 5-Phospho-alpha-D-ribose 1-diphosphate  (cytosol)
   Genes: pyrE

6. Glutamine phosphoribosyldiphosphate amidotransferase, EC 2.4.2.14
   L-Glutamine + H2O + 5-Phospho-alpha-D-ribose 1-diphosphate -> L-Glutamate + Diphosphate + 5-Phospho-beta-D-ribosylamine  (cytosol)
   Genes: purF

7. Phosphoribosylglycinamide synthase, EC 6.3.4.13
   ATP + Glycine + 5-Phospho-beta-D-ribosylamine <-> ADP + N1-(5-Phospho-D-ribosyl)glycinamide + H+ + Phosphate  (cytosol)
   Genes: WP_038678269.1

8. Phosphoribosylglycinamide formyltransferase, EC 2.1.2.2
   10-Formyltetrahydrofolate + N1-(5-Phospho-D-ribosyl)glycinamide <-> N2-Formyl-N1-(5-phospho-D-ribosyl)glycinamide + H+ + 5,6,7,8-Tetrahydrofolate  (cytosol)
   Genes: WP_038678267.1

9. Phosphoribosylformylglycinamidine synthase, EC 6.3.5.3
   ATP + N2-Formyl-N1-(5-phospho-D-ribosyl)glycinamide + L-Glutamine + H2O -> ADP + 2-(Formamido)-N1-(5-phospho-D-ribosyl)acetamidine + L-Glutamate + H+ + Phosphate  (cytosol)
   Genes: purS and purL and WP_038678264.1

10. Phosphoribosylaminoimidazole synthase, EC 6.3.3.1
   ATP + 2-(Formamido)-N1-(5-phospho-D-ribosyl)acetamidine -> ADP + 5-amino-1-(5-phospho-D-ribosyl)imidazole + 2 H+ + Phosphate  (cytosol)
   Genes: purM

11. Phosphoribosylaminoimidazole carboxylase, EC 6.3.4.18
   5-amino-1-(5-phospho-D-ribosyl)imidazole + ATP + Bicarbonate -> 5-phosphoribosyl-5-carboxyaminoimidazole + ADP + H+ + Phosphate  (cytosol)
   Genes: WP_029378059.1 or purK

12. Phosphoribosylaminoimidazolecarboxamide formyltransferase, EC 2.1.2.3
   10-Formyltetrahydrofolate + 5-Amino-1-(5-Phospho-D-ribosyl)imidazole-4-carboxamide <-> 5-Formamido-1-(5-phospho-D-ribosyl)imidazole-4-carboxamide + 5,6,7,8-Tetrahydrofolate  (cytosol)
   Genes: purH

13. IMP cyclohydrolase, EC 3.5.4.10
   H2O + IMP <-> 5-Formamido-1-(5-phospho-D-ribosyl)imidazole-4-carboxamide  (cytosol)
   Genes: purH

14. Orotidine-5'-phosphate decarboxylase, EC 4.1.1.23
   H+ + Orotidine 5'-phosphate -> CO2 + UMP  (cytosol)
   Genes: WP_029377528.1

15. Phosphoribosylaminoimidazolesuccinocarboxamide synthase, EC 6.3.2.6
   5-amino-1-(5-phospho-D-ribosyl)imidazole-4-carboxylate + L-Aspartate + ATP -> (S)-2-[5-Amino-1-(5-phospho-D-ribosyl)imidazole-4-carboxamido]succinate + ADP + H+ + Phosphate  (cytosol)
   Genes: purC

16. Adenylosuccinate lyase, EC 4.3.2.2
   (S)-2-[5-Amino-1-(5-phospho-D-ribosyl)imidazole-4-carboxamido]succinate <-> 5-Amino-1-(5-Phospho-D-ribosyl)imidazole-4-carboxamide + Fumarate  (cytosol)
   Genes: purB

17. Adenylsuccinate lyase, EC 4.3.2.2
   N6-(1,2-Dicarboxyethyl)-AMP <-> AMP + Fumarate  (cytosol)
   Genes: purB

18. Adenylosuccinate synthase, EC 6.3.4.4
   L-Aspartate + GTP + IMP -> N6-(1,2-Dicarboxyethyl)-AMP + GDP + 2 H+ + Phosphate  (cytosol)
   Genes: WP_029378695.1

19. Guanylate kinase  GMPdATP, EC 2.7.4.8
   DATP + GMP <-> DADP + GDP  (cytosol)

20. GMP reductase, EC 1.7.1.7
   GMP + 2 H+ + NADPH -> IMP + NADP+ + Ammonium  (cytosol)
   Genes: WP_038678427.1

21. IMP dehydrogenase, EC 1.1.1.205
   H2O + IMP + NAD+ -> H+ + NADH + Xanthosine 5'-phosphate  (cytosol)
   Genes: WP_029378857.1 or DYA11_RS05905

22. GMP synthase, EC 6.3.5.2
   ATP + L-Glutamine + H2O + Xanthosine 5'-phosphate -> AMP + L-Glutamate + GMP + 2 H+ + Diphosphate  (cytosol)
   Genes: guaA

Genes: purB, WP_029378695.1, purH, WP_029378059.1, purK, WP_080661283.1, DYA11_RS08395, DYA11_RS01765, WP_038678328.1, WP_038678267.1, purF, WP_038678427.1, guaA, WP_029378857.1, DYA11_RS05905, WP_029377528.1, pyrE, WP_038678269.1, purM, purC, purS, purL, WP_038678264.1

Subsystem: Purine and Pyrimidine Biosynthesis